One subsystem of AGORA2 Candidatus Pelagibacter sp IMCC9063, a genome-scale metabolic model of Candidatus Pelagibacter sp IMCC9063, version 2.01: 4 reactions and 5 genes.

1. Alanyl Aminopeptidase (Cys-Gly), EC 3.4.11.1, 3.4.11.2, 3.4.11.23, 3.4.13.-, 3.4.13.18
   L-cysteinylglycine + H2O -> L-cysteine + Glycine  (cytosol)
   Genes: SAR11G3_RS05950 or SAR11G3_RS04405

2. Gamma-Glutamylcysteine Synthetase, EC 6.3.2.2
   ATP + L-cysteine + L-glutamate -> ADP + gamma-L-Glutamyl-L-cysteine + H+ + phosphate  (cytosol)
   Genes: SAR11G3_RS01325

3. Glutathione Synthetase, EC 6.3.2.3
   ATP + gamma-L-Glutamyl-L-cysteine + Glycine -> ADP + Reduced glutathione + H+ + phosphate  (cytosol)
   Genes: SAR11G3_RS01320

4. glutathione disulfide reductase, EC 1.8.1.7
   2 Reduced glutathione + NADP+ <-> Oxidized glutathione + H+ + NADPH  (cytosol)
   Genes: SAR11G3_RS02680

Genes: SAR11G3_RS05950, SAR11G3_RS04405, SAR11G3_RS01325, SAR11G3_RS02680, SAR11G3_RS01320

Subsystem: Glutathione metabolism